A KEGG organism pathway
Organism: Acidipropionibacterium acidipropionici CGMCC 1.2230 (Prokaryotes > Bacteria > Actinomycetota > Acidipropionibacterium)
Projected from a reference pathway through KEGG orthologs, so not all of it need apply to this organism.

## Reaction sequence 1
(1) Propanoyl-CoA => (S)-Methylmalonyl-CoA. ATP + Propanoyl-CoA + HCO3- <=> ADP + Orthophosphate + (S)-Methylmalonyl-CoA (R01859, EC 6.4.1.3). Catalysed by acetyl-CoA/propionyl-CoA/long-chain acyl-CoA carboxylase, biotin carboxylase, biotin carboxyl carrier protein: ASQ49_09865; propionyl-CoA/long-chain acyl-CoA carboxylase carboxyl transferase subunit: ASQ49_09910.
(2) (S)-Methylmalonyl-CoA <=> (R)-Methylmalonyl-CoA. (R)-Methylmalonyl-CoA <=> (S)-Methylmalonyl-CoA (R02765, EC 5.1.99.1). Catalysed by methylmalonyl-CoA/ethylmalonyl-CoA epimerase: ASQ49_12265.
(3) (R)-Methylmalonyl-CoA <=> Succinyl-CoA (R00833, EC 5.4.99.2). Catalysed by methylmalonyl-CoA mutase: ASQ49_15585, ASQ49_15590.

## Further reactions
L-Leucine <=> 4-Methyl-2-oxopentanoate. L-Leucine + 2-Oxoglutarate <=> 4-Methyl-2-oxopentanoate + L-Glutamate (R01090, EC 2.6.1.42). Catalysed by branched-chain amino acid aminotransferase: ASQ49_11595.
4-Methyl-2-oxopentanoate + Thiamin diphosphate => 3-Methyl-1-hydroxybutyl-ThPP. 4-Methyl-2-oxopentanoate + Thiamin diphosphate <=> 3-Methyl-1-hydroxybutyl-ThPP + CO2 (R07601, EC 1.2.4.4). Catalysed by 2-oxoisovalerate dehydrogenase E1 component subunit alpha: ASQ49_06625; 2-oxoisovalerate dehydrogenase E1 component subunit beta: ASQ49_06630.
3-Methyl-1-hydroxybutyl-ThPP + Enzyme N6-(lipoyl)lysine <=> [Dihydrolipoyllysine-residue (2-methylpropanoyl)transferase] S-(3-methylbutanoyl)dihydrolipoyllysine + Thiamin diphosphate (R07602, EC 1.2.4.4). Catalysed by 2-oxoisovalerate dehydrogenase E1 component subunit alpha: ASQ49_06625; 2-oxoisovalerate dehydrogenase E1 component subunit beta: ASQ49_06630.
[Dihydrolipoyllysine-residue (2-methylpropanoyl)transferase] S-(3-methylbutanoyl)dihydrolipoyllysine => 3-Methylbutanoyl-CoA + Enzyme N6-(dihydrolipoyl)lysine. 3-Methylbutanoyl-CoA + Enzyme N6-(dihydrolipoyl)lysine <=> CoA + [Dihydrolipoyllysine-residue (2-methylpropanoyl)transferase] S-(3-methylbutanoyl)dihydrolipoyllysine (R04097, EC 2.3.1.168). Catalysed by 2-oxoisovalerate dehydrogenase E2 component (dihydrolipoyl transacylase): ASQ49_06635.
Enzyme N6-(dihydrolipoyl)lysine => Enzyme N6-(lipoyl)lysine. Enzyme N6-(dihydrolipoyl)lysine + NAD+ <=> Enzyme N6-(lipoyl)lysine + NADH + H+ (R07618, EC 1.8.1.4). Catalysed by dihydrolipoyl dehydrogenase: ASQ49_13100.
3-Methyl-2-oxobutanoic acid + Thiamin diphosphate => 2-Methyl-1-hydroxypropyl-ThPP. 3-Methyl-2-oxobutanoic acid + Thiamin diphosphate <=> 2-Methyl-1-hydroxypropyl-ThPP + CO2 (R07599, EC 1.2.4.4). Catalysed by 2-oxoisovalerate dehydrogenase E1 component subunit alpha: ASQ49_06625; 2-oxoisovalerate dehydrogenase E1 component subunit beta: ASQ49_06630.
2-Methyl-1-hydroxypropyl-ThPP + Enzyme N6-(lipoyl)lysine <=> [Dihydrolipoyllysine-residue (2-methylpropanoyl)transferase] S-(2-methylpropanoyl)dihydrolipoyllysine + Thiamin diphosphate (R07600, EC 1.2.4.4). Catalysed by 2-oxoisovalerate dehydrogenase E1 component subunit alpha: ASQ49_06625; 2-oxoisovalerate dehydrogenase E1 component subunit beta: ASQ49_06630.
(S)-3-Methyl-2-oxopentanoic acid + Thiamin diphosphate => 2-Methyl-1-hydroxybutyl-ThPP. (S)-3-Methyl-2-oxopentanoic acid + Thiamin diphosphate <=> 2-Methyl-1-hydroxybutyl-ThPP + CO2 (R07603, EC 1.2.4.4). Catalysed by 2-oxoisovalerate dehydrogenase E1 component subunit alpha: ASQ49_06625; 2-oxoisovalerate dehydrogenase E1 component subunit beta: ASQ49_06630.
Enzyme N6-(lipoyl)lysine + 2-Methyl-1-hydroxybutyl-ThPP => [Dihydrolipoyllysine-residue (2-methylpropanoyl)transferase] S-(2-methylbutanoyl)dihydrolipoyllysine + Thiamin diphosphate. 2-Methyl-1-hydroxybutyl-ThPP + Enzyme N6-(lipoyl)lysine <=> [Dihydrolipoyllysine-residue (2-methylpropanoyl)transferase] S-(2-methylbutanoyl)dihydrolipoyllysine + Thiamin diphosphate (R07604, EC 1.2.4.4). Catalysed by 2-oxoisovalerate dehydrogenase E1 component subunit alpha: ASQ49_06625; 2-oxoisovalerate dehydrogenase E1 component subunit beta: ASQ49_06630.
[Dihydrolipoyllysine-residue (2-methylpropanoyl)transferase] S-(2-methylbutanoyl)dihydrolipoyllysine => (S)-2-Methylbutanoyl-CoA + Enzyme N6-(dihydrolipoyl)lysine. (S)-2-Methylbutanoyl-CoA + Enzyme N6-(dihydrolipoyl)lysine <=> CoA + [Dihydrolipoyllysine-residue (2-methylpropanoyl)transferase] S-(2-methylbutanoyl)dihydrolipoyllysine (R03174, EC 2.3.1.168). Catalysed by 2-oxoisovalerate dehydrogenase E2 component (dihydrolipoyl transacylase): ASQ49_06635.
[Dihydrolipoyllysine-residue (2-methylpropanoyl)transferase] S-(2-methylpropanoyl)dihydrolipoyllysine => 2-Methylpropanoyl-CoA + Enzyme N6-(dihydrolipoyl)lysine. 2-Methylpropanoyl-CoA + Enzyme N6-(dihydrolipoyl)lysine <=> CoA + [Dihydrolipoyllysine-residue (2-methylpropanoyl)transferase] S-(2-methylpropanoyl)dihydrolipoyllysine (R02662, EC 2.3.1.168). Catalysed by 2-oxoisovalerate dehydrogenase E2 component (dihydrolipoyl transacylase): ASQ49_06635.
L-Valine <=> 3-Methyl-2-oxobutanoic acid. L-Valine + 2-Oxoglutarate <=> 3-Methyl-2-oxobutanoic acid + L-Glutamate (R01214, EC 2.6.1.42). Catalysed by branched-chain amino acid aminotransferase: ASQ49_11595.
2-Methyl-3-oxopropanoate => Propanoyl-CoA. 2-Methyl-3-oxopropanoate + CoA + NAD+ <=> Propanoyl-CoA + CO2 + NADH + H+ (R00922, EC 1.2.1.27). Catalysed by malonate-semialdehyde dehydrogenase (acetylating) / methylmalonate-semialdehyde dehydrogenase: ASQ49_04420, ASQ49_05165.
L-Isoleucine <=> (S)-3-Methyl-2-oxopentanoic acid. L-Isoleucine + 2-Oxoglutarate <=> (S)-3-Methyl-2-oxopentanoic acid + L-Glutamate (R02199, EC 2.6.1.42). Catalysed by branched-chain amino acid aminotransferase: ASQ49_11595.
L-3-Aminoisobutanoate <=> (S)-Methylmalonate semialdehyde. L-3-Aminoisobutanoate + 2-Oxoglutarate <=> (S)-Methylmalonate semialdehyde + L-Glutamate (R04188, EC 2.6.1.22). Catalysed by 4-aminobutyrate aminotransferase / (S)-3-amino-2-methylpropionate transaminase / 5-aminovalerate transaminase: ASQ49_15265.

Name of this pathway: Valine, leucine and isoleucine degradation - Acidipropionibacterium acidipropionici CGMCC 1.2230
KEGG pathway aaci00280
Class: Metabolism > Amino acid metabolism
